One subsystem of KBase model GCF_000014705.1, a genome-scale metabolic model of Shewanella frigidimarina NCIMB 400: 3 reactions and 3 genes.
The model file names no subsystems; reactions are grouped by the subsystem or pathway that their identifiers have in BiGG, VMH, KEGG or MetaCyc, so a group may be only a fragment of its pathway.

1. Sedoheptulose 1,7-bisphosphate D-glyceraldehyde-3-phosphate-lyase, EC 4.1.2.-, 4.1.2.13
   Sedoheptulose 1,7-bisphosphate <-> Glycerone-phosphate + D-Erythrose4-phosphate  (cytosol)
   Genes: fba

2. D-Fructose 6-phosphate:D-glyceraldehyde-3-phosphate glycolaldehyde transferase, EC 2.2.1.1
   D-fructose-6-phosphate + Glyceraldehyde3-phosphate <-> D-Xylulose5-phosphate + D-Erythrose4-phosphate  (cytosol)
   Genes: tkt

3. D-fructose-6-phosphate D-erythrose-4-phosphate-lyase (adding phosphate; acetyl-phosphate-forming), EC 4.1.2.22
   Phosphate + D-fructose-6-phosphate -> H2O + Acetylphosphate + D-Erythrose4-phosphate  (cytosol)
   Genes: SFRI_RS14985

Subsystem: Carbon fixation in photosynthetic organisms